One subsystem of EMBL GEMs Acidipropionibacterium jensenii DSM 20535, a genome-scale metabolic model of Acidipropionibacterium jensenii DSM 20535: 41 reactions and 1 gene.
The model file names no subsystems; reactions are grouped by the subsystem or pathway that their identifiers have in BiGG, VMH, KEGG or MetaCyc, so a group may be only a fragment of its pathway.

1. Adenine transport via diffusion (extracellular to periplasm)
   Adenine [extracellular space] ⇌ Adenine [periplasm]

2. L-alanine transport via diffusion (extracellular to periplasm)
   L-Alanine [extracellular space] ⇌ L-Alanine [periplasm]

3. L-arginine transport via diffusion (extracellular to periplasm)
   L-Arginine [extracellular space] ⇌ L-Arginine [periplasm]

4. Beta-alanine transport via diffusion (extracellular to periplasm)
   Beta-Alanine [extracellular space] ⇌ Beta-Alanine [periplasm]

5. Butyrate transport via diffusion (extracellular to periplasm)
   Butyrate (n-C4:0) [extracellular space] ⇌ Butyrate (n-C4:0) [periplasm]

6. Calcium (Ca+2) transport via diffusion (extracellular to periplasm), EC 3.6.3.8
   Calcium [extracellular space] ⇌ Calcium [periplasm]

7. Cadmium (Cd+2) transport via diffusion (extracellular to periplasm)
   Cadmium [extracellular space] ⇌ Cadmium [periplasm]

8. L-Cysteinylglycine transport via diffusion (extracellular to periplasm)
   Cys-Gly [extracellular space] ⇌ Cys-Gly [periplasm]

9. Cellobiose transport transport via diffusion extracellular to periplasm
   Cellobiose [extracellular space] ⇌ Cellobiose [periplasm]
   Genes: WP_028703487.1

10. Cellobiose transport via permease
   Cellobiose [periplasm] → Cellobiose [cytosol]

11. Chloride (Cl-1) transport via diffusion (extracellular to periplasm)
   Chloride [extracellular space] ⇌ Chloride [periplasm]

12. Cobalt (Co+2) transport via diffusion (extracellular to periplasm)
   Co2+ [extracellular space] ⇌ Co2+ [periplasm]

13. L-carnitine transport via diffusion (extracellular to periplasm)
   L-Carnitine [extracellular space] ⇌ L-Carnitine [periplasm]

14. D-arabinose transport via diffusion (extracellular to periplasm)
   D Arabinose [extracellular space] ⇌ D Arabinose [periplasm]
   Genes: WP_028703487.1

15. D-lactate transport via diffusion (extracellular to periplasm)
   D-Lactate [extracellular space] ⇌ D-Lactate [periplasm]

16. D-serine transport via diffusion (extracellular to periplasm)
   D-Serine [extracellular space] ⇌ D-Serine [periplasm]

17. Formamide transport via diffusion extracellular to periplasm
   Formamide [extracellular space] ⇌ Formamide [periplasm]

18. D-fructose transport via diffusion (extracellular to periplasm)
   D-Fructose [extracellular space] ⇌ D-Fructose [periplasm]

19. Beta D-galactose transport via diffusion (extracellular to periplasm)
   Beta D-Galactose [extracellular space] ⇌ Beta D-Galactose [periplasm]

20. L-glutamine transport via diffusion (extracellular to periplasm)
   L-Glutamine [extracellular space] ⇌ L-Glutamine [periplasm]

21. Glycine betaine transport via diffusion (extracellular to periplasm)
   Glycine betaine [extracellular space] ⇌ Glycine betaine [periplasm]

22. Glycine transport via diffusion (extracellular to periplasm)
   Glycine [extracellular space] ⇌ Glycine [periplasm]

23. H2O transport via diffusion (extracellular to periplasm)
   H2O [extracellular space] ⇌ H2O [periplasm]
   Genes: none (spontaneous)

24. Inositol transport via diffusion (extracellular to periplasm)
   Myo-Inositol [extracellular space] ⇌ Myo-Inositol [periplasm]

25. L-leucine transport via diffusion (extracellular to periplasm)
   L-Leucine [extracellular space] ⇌ L-Leucine [periplasm]

26. L-lactate transport via diffusion (extracellular to periplasm)
   L-Lactate [extracellular space] ⇌ L-Lactate [periplasm]

27. Melibiose transport via diffusion (extracellular to periplasm)
   Melibiose [extracellular space] ⇌ Melibiose [periplasm]

28. Magnesium (Mg+2) transport via diffusion (extracellular to periplasm)
   Magnesium [extracellular space] ⇌ Magnesium [periplasm]

29. Manganese (Mn+2) transport via diffusion (extracellular to periplasm)
   Mn2+ [extracellular space] ⇌ Mn2+ [periplasm]

30. Nitrious oxide transport via diffusion (extracellular to periplasm)
   Nitrous oxide [extracellular space] ⇌ Nitrous oxide [periplasm]

31. Ammonia transport via diffusion (extracellular to periplasm)
   Ammonium [extracellular space] ⇌ Ammonium [periplasm]
   Genes: none (spontaneous)

32. Nickel transport via diffusion (extracellular to periplasm)
   Nickel [extracellular space] ⇌ Nickel [periplasm]

33. Octanoate transport via diffusion (extracellular to periplasm)
   Octanoate (n-C8:0) [extracellular space] ⇌ Octanoate (n-C8:0) [periplasm]

34. L-phenylalanine transport via diffusion (extracellular to periplasm)
   L-Phenylalanine [extracellular space] ⇌ L-Phenylalanine [periplasm]

35. Phosphate transport via diffusion (extracellular to periplasm)
   Phosphate [extracellular space] ⇌ Phosphate [periplasm]

36. Raffinose transport transport via diffusion extracellular to periplasm
   Raffinose [extracellular space] ⇌ Raffinose [periplasm]
   Genes: WP_028703487.1

37. Ribose transport via diffusion (extracellular to periplasm)
   D-Ribose [extracellular space] ⇌ D-Ribose [periplasm]

38. Shikimate transport via diffusion (extracellular to periplasm)
   Shikimate [extracellular space] ⇌ Shikimate [periplasm]

39. L-tryptophan transport via diffusion (extracellular to periplasm)
   L-Tryptophan [extracellular space] ⇌ L-Tryptophan [periplasm]

40. Uracil transport via diffusion (extracellular to periplasm)
   Uracil [extracellular space] ⇌ Uracil [periplasm]

41. L-xylulose transport via diffusion (extracellular to periplasm)
   L-Xylulose [extracellular space] ⇌ L-Xylulose [periplasm]

Subsystem: Transport, Outer Membrane Porin